AGORA2 Streptococcus agalactiae GB00614: Sulfur metabolism
Organism: Streptococcus agalactiae GB00614
5 reactions and 10 genes.

- S-Alkyl-L-cysteine S-oxide <-> 2-aminoacrylic acid + Alkyl sulfenate in the cytosol. S-Alkyl-L-cysteine S-oxide alkyl-sulfenate-lyase, encoded by WP_000568324.1 or SAG0333_RS117355.
- 2 Aryl thiol + Hydroperoxide <-> Water + alcohol + Oxidized thiol-containing reductant (R-S-S-R) in the cytosol. thiol-containing-reductant:hydroperoxide oxidoreductase, encoded by ahpC [WP_000060538.1].
- Acetoacetate + Coenzyme M + Nicotinamide adenine dinucleotide phosphate <-> Carbon dioxide + Nicotinamide adenine dinucleotide phosphate - reduced + 2-(2-Oxopropylthio)ethanesulfonate in the cytosol. 2-mercaptoethanesulfonate,acetoacetate:NADP+ oxidoreductase, encoded by WP_000272353.1.
- proton + Nicotinamide adenine dinucleotide phosphate - reduced + Oxidized thioredoxin <-> Nicotinamide adenine dinucleotide phosphate + Reduced thioredoxin in the cytosol. Thioredoxin reductase (EC 1.8.1.9), encoded by SAG0333_RS119460 or SAG0333_RS117015. MetaNetX MNXR84310.
- 2 Reduced glutathione + thiosulfate(2-) <-> Oxidized glutathione + Hydrogen sulfide + Sulfite in the cytosol. Thiosulfate thiol sulfurtransferase, encoded by WP_000639602.1 or WP_000173341.1 or WP_000863499.1 or SAG0333_RS112000. MetaNetX MNXR84885.